AGORA2 Campylobacter jejuni subsp doylei 269 97: Lysine metabolism
Organism: Campylobacter jejuni subsp doylei 269 97
16 reactions and 22 genes.

1. Lysine biosynthesis AAA pathway 2/AcetylCoA to Lysine (ACCOALYS2)
   N2-Acetyl-L-aminoadipyl-delta-phosphate + NADPH => N2-Acetyl-L-aminoadipate semialdehyde + NADP+ + phosphate  (cytosol)
   Genes: JJD26997_RS03540 or WP_011990004.1

2. Acetyl-L,L-diaminopimelate aminotransferase (ACEDIPIT), EC 2.6.1.-
   2-Oxoglutarate + N6-Acetyl-LL-2,6-diaminoheptanedioate <=> N Acetyl L 2 amino 6 oxopimelate + L-glutamate  (cytosol)
   Genes: 360109.1.1066.peg

3. N6-(L-1,3-Dicarboxypropyl)-L-lysine:NAD+ oxidoreductase (SACCRPOR)
   H2O + NAD+ + L-saccharopinate(1-) <=> L-allysine + L-glutamate + H+ + NADH  (cytosol)
   Genes: WP_011989564.1

4. succinyldiaminopimelate transaminase (SDPTA), EC 2.6.1.17
   2-Oxoglutarate + N-Succinyl-LL-2,6-diaminoheptanedioate <=> L-glutamate + N-Succinyl-2-L-amino-6-oxoheptanedioate  (cytosol)
   Genes: 360109.1.222_8.peg

5. 5-Aminopentanamide amidohydrolase (APENTAMAH), EC 3.5.1.30
   5-Aminopentanamide + H2O => 5-Aminopentanoate + Ammonium  (cytosol)
   Genes: JJD26997_RS03125 or JJD26997_RS03125

6. N2-(D-1-carboxylethyl)-L-lysine:NADP+ oxidoreductase (L-lysine-forming) (CELYSOR)
   H2O + Lysopine + NADP+ <=> H+ + L-lysine + NADPH + Pyruvate  (cytosol)
   Genes: WP_011989919.1 or JJD26997_RS03020

7. lysine decarboxylase (LYSDC), EC 4.1.1.18
   H+ + L-lysine => 1,5-Diaminopentane + CO2  (cytosol)
   Genes: JJD26997_RS05805 or WP_032585335.1

8. 4-hydroxy-tetrahydrodipicolinate synthase (4HTHDS)
   L-Aspartate 4-semialdehyde + Pyruvate <=> 4-hydroxy-tetrahydrodipicolinate + H2O + H+  (cytosol)
   Genes: 360109.1.1197.peg or 360109.1.1444.peg

9. 4-hydroxy-tetrahydrodipicolinate reductase (4HTHDR)
   4-hydroxy-tetrahydrodipicolinate + H+ + NADH <=> H2O + NAD+ + 2,3,4,5-Tetrahydrodipicolinate  (cytosol)
   Genes: 360109.1.203.peg

10. tetrahydrodipicolinate succinylase (THDPS), EC 2.3.1.117
   H2O + Succinyl-CoA + 2,3,4,5-Tetrahydrodipicolinate => CoA + N-Succinyl-2-L-amino-6-oxoheptanedioate  (cytosol)
   Genes: 360109.1.1944.peg

11. D-2,6-Diaminohexanoic acid 5,6-aminomutase (DAHAM)
   D-lysine <=> 2,5-Diaminohexanoate  (cytosol)
   Genes: WP_011990201.1

12. N-acetyl-L,L-diaminopimelate deacetylase (DAPDA), EC 3.5.1.47
   H2O + N6-Acetyl-LL-2,6-diaminoheptanedioate <=> LL-2,6-Diaminoheptanedioate + Acetate  (cytosol)
   Genes: 360109.1.1865_17.peg

13. diaminopimelate epimerase (DAPE), EC 5.1.1.7
   LL-2,6-Diaminoheptanedioate <=> meso-2,6-Diaminoheptanedioate  (cytosol)
   Genes: WP_011990844.1 or JJD26997_RS08725

14. diaminopimelate decarboxylase (DAPDC), EC 4.1.1.20
   meso-2,6-Diaminoheptanedioate + H+ => CO2 + L-lysine  (cytosol)
   Genes: WP_011990674.1 or JJD26997_RS07675

15. succinyl-diaminopimelate desuccinylase (SDPDS), EC 3.5.1.18
   H2O + N-Succinyl-LL-2,6-diaminoheptanedioate => LL-2,6-Diaminoheptanedioate + Succinate  (cytosol)
   Genes: 360109.1.687.peg

16. rxn01421 (r0396)
   2-oxoadipate(2-) + NAD+ + Ammonium <=> 2-aminomuconate(2-) + H2O + H+ + NADH  (cytosol)
   Genes: WP_011990827.1

Genes: 360109.1.203.peg, 360109.1.1197.peg, 360109.1.1444.peg, JJD26997_RS03540, WP_011990004.1, 360109.1.1066.peg, JJD26997_RS03125, WP_011989919.1, JJD26997_RS03020, WP_011990201.1, 360109.1.1865_17.peg, WP_011990674.1, JJD26997_RS07675, WP_011990844.1, JJD26997_RS08725, JJD26997_RS05805, WP_032585335.1, WP_011989564.1, 360109.1.687.peg, 360109.1.222_8.peg, 360109.1.1944.peg, WP_011990827.1